Lactobacillus fermentum strain NCDC 400 (Tjmoutinho/Lactobacillus), a genome-scale metabolic model of Limosilactobacillus fermentum: subsystems with one or two reactions
The model file names no subsystems; reactions are grouped by the subsystem or pathway that their identifiers have in BiGG, VMH, KEGG or MetaCyc, so a group may be only a fragment of its pathway.

1. trans-2-Methyl-5-isopropylhexa-2,5-dienal dehydrogenase, EC 1.2.1.-
   H2O + NAD + trans-2-Methyl-5-isopropylhexa-2,5-dienal ⇌ NADH + 2 H+ + trans-2-Methyl-5-isopropylhexa-2,5-dienoic acid  (cytosol)
   Genes: 1613_._168_._peg_._15
2. cis-2-Methyl-5-isopropylhexa-2,5-dienal dehydrogenase, EC 1.2.1.-
   H2O + NAD + cis-2-Methyl-5-isopropylhexa-2,5-dienal ⇌ NADH + 2 H+ + cis-2-Methyl-5-isopropylhexa-2,5-dienoic acid  (cytosol)
   Genes: 1613_._168_._peg_._15
Subsystem: Limonene and pinene degradation

1. S-ribosylhomocysteine lyase, EC 4.4.1.21
   S-Ribosylhomocysteine → Homocysteine + 4-5-dihydroxy-2-3-pentanedione  (cytosol)
   Genes: 1613_._168_._peg_._1809 or 1613_._168_._peg_._1842
Subsystem: S-adenosyl-L-methionine cycle I

1. ATP:D-fructose-6-phosphate 1-phosphotransferase, EC 2.7.1.11
   ATP + D-fructose-6-phosphate ⇌ ADP + H+ + D-fructose-1,6-bisphosphate  (cytosol)
   Genes: 1613_._168_._peg_._1330 or 1613_._168_._peg_._717
Subsystem: Methane metabolism

1. Guanosine aminohydrolase, EC 3.5.4.15
   H2O + H+ + Guanosine ⇌ NH3 + Xanthosine  (cytosol)
   Genes: 1613_._168_._peg_._1106
Subsystem: superpathway of purines degradation in plants

1. Spermidine:putrescine 4-aminobutyltransferase (propane-1,3-diamine-forming), EC 2.5.1.44, 2.5.1.45
   Putrescine + Spermidine ⇌ 1,3-Propanediamine + Homospermidine  (cytosol)
   Genes: 1613_._168_._peg_._1144
Subsystem: homospermidine biosynthesis

1. diphosphate phosphohydrolase, EC 3.6.1.1
   H2O + PPi → 2 Phosphate + H+  (cytosol)
   Genes: 1613_._168_._peg_._61
Subsystem: (aminomethyl)phosphonate degradation

1. Putrescine:putrescine 4-aminobutyltransferase (ammonia-forming), EC 2.5.1.44
   2 Putrescine ⇌ NH3 + Homospermidine  (cytosol)
   Genes: 1613_._168_._peg_._1144
Subsystem: Tropane, piperidine and pyridine alkaloid biosynthesis

1. CTP:ethanolamine-phosphate cytidylyltransferase, EC 2.7.7.14
   CTP + Ciliatine ⇌ PPi + H+ + CMPciliatine  (cytosol)
   Genes: 1613_._168_._peg_._675
Subsystem: Phosphonate and phosphinate metabolism

1. galactarate hydro-lyase (5-dehydro-4-deoxy-D-glucarate-forming), EC 4.2.1.42
   D-Mucic acid → H2O + 5-Dehydro-4-deoxy-D-glucarate  (cytosol)
   Genes: 1613_._168_._peg_._892
2. rxn07493, EC 2.7.7.-, 2.7.7.69
   Phosphate + H+ + GDP-L-galactose ⇌ GDP + L-Galactose 1-phosphate  (cytosol)
   Genes: 1613_._168_._peg_._40
Subsystem: Ascorbate and aldarate metabolism

1. ATP:acetate phosphotransferase, EC 2.7.2.1, 2.7.2.15
   ATP + Acetate ⇌ ADP + Acetylphosphate  (cytosol)
   Genes: 1613_._168_._peg_._1377
2. acetyl-CoA:phosphate acetyltransferase, EC 2.3.1.8
   Phosphate + Acetyl-CoA ⇌ CoA + Acetylphosphate  (cytosol)
   Genes: 1613_._168_._peg_._384
Subsystem: Taurine and hypotaurine metabolism

1. 2-deoxy-D-gluconate 3-dehydrogenase, EC 1.1.1.125
   NAD + 2-Deoxy-D-gluconate ⇌ NADH + H+ + 3-Dehydro-2-deoxy-D-gluconate  (cytosol)
   Genes: 1613_._168_._peg_._2033
Subsystem: 2-deoxy-D-glucose 6-phosphate degradation

1. 1D-myo-Inositol 1-phosphate phosphohydrolase, EC 3.1.3.25
   H2O + Inositol 1-phosphate → Phosphate + L-Inositol  (cytosol)
   Genes: 1613_._168_._peg_._1416
2. 1D-myo-Inositol 4-phosphate phosphohydrolase, EC 3.1.3.25
   H2O + Inositol 4-phosphate → Phosphate + L-Inositol  (cytosol)
   Genes: 1613_._168_._peg_._1416
Subsystem: Inositol phosphate metabolism

1. N-(D-1-carboxyethyl)-beta-alanine:NAD+ oxidoreductase (beta-alanine-forming), EC 1.5.1.26
   H2O + NAD + beta-Alanopine ⇌ NADH + Pyruvate + H+ + beta-Alanine  (cytosol)
   Genes: 1613_._168_._peg_._43
Subsystem: pyruvate fermentation to opines

1. L-Citrulline N5-carbamoyldihydrolase, EC 3.5.1.20
   H2O + 2 H+ + Citrulline ⇌ CO2 + NH3 + Ornithine  (cytosol)
   Genes: 1613_._168_._peg_._110
Subsystem: L-proline biosynthesis II (from arginine)

1. rxn07312, EC 2.1.1.41
   S-Adenosyl-L-methionine + Cycloartenol ⇌ S-Adenosyl-homocysteine + H+ + 24-Methylenecycloartanol  (cytosol)
   Genes: 1613_._168_._peg_._42
2. S-Adenosyl-L-methionine:zymosterol C-methyltransferase, EC 2.1.1.41
   S-Adenosyl-L-methionine + Zymosterol ⇌ S-Adenosyl-homocysteine + H+ + Fecosterol  (cytosol)
   Genes: 1613_._168_._peg_._42
Subsystem: Steroid biosynthesis

1. sucrose:sucrose 1'-beta-D-fructosyltransferase, EC 2.4.1.99
   2 Sucrose ⇌ D-Glucose + 1F-beta-D-Fructosylsucrose  (cytosol)
   Genes: 1613_._168_._peg_._1289 or 1613_._168_._peg_._2025 or 1613_._168_._peg_._2026 or 1613_._168_._peg_._604
Subsystem: fructan biosynthesis

1. ATP:3'-dephospho-CoA 5-triphosphoribosyltransferase, EC 2.4.2.52, 2.7.8.25
   ATP + Dephospho-CoA ⇌ Adenine + 2'-(5''-triphosphoribosyl)-3'-dephospho-CoA  (cytosol)
   Genes: 1613_._168_._peg_._1658
Subsystem: citrate lyase activation

1. rxn03762, EC 2.5.1.66
   L-Arginine + Glyceraldehyde3-phosphate ⇌ Phosphate + H+ + L-N2-(2-Carboxyethyl)arginine  (cytosol)
   Genes: 1613_._168_._peg_._1261 or 1613_._168_._peg_._1645
Subsystem: Clavulanic acid biosynthesis

1. Acylamide aminohydrolase, EC 3.5.1.4
   H2O + Benzamide → NH3 + Benzoate  (cytosol)
   Genes: 1613_._168_._peg_._1478
Subsystem: Aminobenzoate degradation

1. (S)-3-Hydroxybutanoyl-CoA:NADP+ oxidoreductase, EC 1.1.1.157, 1.1.1.36
   NADP + 3-Hydroxybutanoyl-CoA ⇌ NADPH + 2 H+ + Acetoacetyl-CoA  (cytosol)
   Genes: 1613_._168_._peg_._466
Subsystem: acetyl-CoA fermentation to butanoate II

1. acetyl-CoA:acetoacetyl-CoA C-acetyltransferase (thioester-hydrolysing, carboxymethyl-forming), EC 2.3.3.10, 4.1.3.5
   H2O + Acetyl-CoA + Acetoacetyl-CoA → CoA + H+ + HMG-CoA  (cytosol)
   Genes: 1613_._168_._peg_._866
Subsystem: Synthesis and degradation of ketone bodies

1. D-glucose transport in via proton symport
   D-Glucose [extracellular] + H+ [extracellular] ⇌ D-Glucose [cytosol] + H+ [cytosol]
   Genes: 1613_._168_._peg_._569
Subsystem: 1,3-propanediol biosynthesis (engineered)

1. rxn07261, EC 2.7.8.1
   CMP + 2 H+ + Plasmenylethanolamine ⇌ CDPethanolamine + 1-Alkenyl-2-acylglycerol  (cytosol)
   Genes: 1613_._168_._peg_._247
2. CDPethanolamine:1-alkyl-2-acylglycerol ethanolaminephosphotransferase, EC 2.7.8.1
   CDPethanolamine + 1-Alkyl-2-acylglycerol ⇌ CMP + 2 H+ + 1-Alkyl-2-acylglycerophosphoethanolamine  (cytosol)
   Genes: 1613_._168_._peg_._247
Subsystem: Ether lipid metabolism

1. ATP:lipoate adenylyltransferase, EC 2.7.7.63
   ATP + Lipoate ⇌ PPi + Lipoyl-AMP  (cytosol)
   Genes: 1613_._168_._peg_._1121 or 1613_._168_._peg_._1900 or 1613_._168_._peg_._549
Subsystem: Lipoic acid metabolism

1. UDP galactose:undecaprenyl-phosphate galactose phosphotransferase, EC 2.7.8.6
   UDP-galactose + Undecaprenylphosphate ⇌ UMP + alpha-D-Galactosyl-diphosphoundecaprenol  (cytosol)
   Genes: 1613_._168_._peg_._1506 or 1613_._168_._peg_._526
Subsystem: succinoglycan biosynthesis

1. rxn03921, EC 1.2.1.-
   H2O + NAD + 1-Hydroxy-2-naphthaldehyde ⇌ NADH + 2 H+ + 1-Hydroxy-2-naphthoate  (cytosol)
   Genes: 1613_._168_._peg_._15
2. 2-formylbenzoate:NAD+ oxidoreductase, EC 1.2.1.78
   H2O + NAD + o-Formylbenzoic acid ⇌ NADH + 2 H+ + Phthalate  (cytosol)
   Genes: 1613_._168_._peg_._15
Subsystem: Polycyclic aromatic hydrocarbon degradation

1. 6-Amino-2-oxohexanoate cyclation
   2-Oxo-6-aminocaproate → H2O + H+ + delta1-Piperideine-2-carboxylate  (cytosol)
2. N2-(D-1-carboxylethyl)-L-lysine:NADP+ oxidoreductase (L-lysine-forming), EC 1.5.1.16
   H2O + NADP + Lysopine ⇌ NADPH + Pyruvate + L-Lysine + H+  (cytosol)
   Genes: 1613_._168_._peg_._885
Subsystem: Lysine degradation

1. trans-3-Chloro-2-propene-1-ol:NAD+ oxidoreductase, EC 1.1.1.1
   NAD + trans-3-Chloro-2-propene-1-ol ⇌ NADH + H+ + 3-Chloroallyl aldehyde  (cytosol)
   Genes: 1613_._168_._peg_._1186 or 1613_._168_._peg_._1433 or 1613_._168_._peg_._2057 or 1613_._168_._peg_._429
2. cis-3-Chloro-2-propene-1-ol:NAD+ oxidoreductase, EC 1.1.1.1
   NAD + cis-3-Chloro-2-propene-1-ol ⇌ NADH + H+ + cis-3-Chloroallyl aldehyde  (cytosol)
   Genes: 1613_._168_._peg_._1186 or 1613_._168_._peg_._1433 or 1613_._168_._peg_._2057 or 1613_._168_._peg_._429
Subsystem: Chloroalkane and chloroalkene degradation

1. S-Adenosyl-L-methionine:5,7,4'-trihydroxyflavone 4'-O-methyltransferase, EC 2.1.1.75
   S-Adenosyl-L-methionine + Apigenin ⇌ S-Adenosyl-homocysteine + H+ + Acacetin  (cytosol)
   Genes: 1613_._168_._peg_._295
Subsystem: Flavone and flavonol biosynthesis

1. Farnesyl diphosphate:Isopentenyl diphosphate farnesyl cistransferase, EC 2.5.1.-
   Isopentenyldiphosphate + Farnesyldiphosphate → PPi + H+ + trans,trans,cis-Geranylgeranyl diphosphate  (cytosol)
   Genes: 1613_._168_._peg_._877
Subsystem: rubber biosynthesis

1. beta-alanyl-CoA ammonia-lyase (acryloyl-CoA-forming), EC 4.3.1.6
   beta-Alanyl-CoA ⇌ NH3 + Acrylyl-CoA  (cytosol)
   Genes: 1613_._168_._peg_._727
Subsystem: beta-Alanine metabolism

1. nitrite:NADP+ oxidoreductase, EC 1.7.1.2, 1.7.1.3
   H2O + NADP + Nitrite ⇌ NADPH + H+ + Nitrate  (cytosol)
   Genes: 1613_._168_._peg_._1684
Subsystem: Nitrogen metabolism

1. dimethylallyl-diphosphate:leachianone-G 2''-dimethylallyltransferase, EC 2.5.1.71
   DMAPP + Leachianone G ⇌ PPi + H+ + Sophoraflavanone G  (cytosol)
   Genes: 1613_._168_._peg_._646
Subsystem: sophoraflavanone G biosynthesis

1. rxn11040, EC 1.1.1.343, 1.1.1.44
   NAD + 6-Phospho-D-gluconate ⇌ NADH + CO2 + D-Ribulose5-phosphate  (cytosol)
   Genes: 1613_._168_._peg_._1575
Subsystem: heterolactic fermentation

1. F(1)-ATPase, EC 3.6.3.14, 7.1.2.2
   ADP [cytosol] + Phosphate [cytosol] + 4 H+ [extracellular] ⇌ H2O [cytosol] + ATP [cytosol] + 3 H+ [cytosol]
   Genes: 1613_._168_._peg_._1647 and 1613_._168_._peg_._1648 and 1613_._168_._peg_._1649 and 1613_._168_._peg_._1650 and 1613_._168_._peg_._1651
Subsystem: ATP biosynthesis

1. D-fructose-6-phosphate D-erythrose-4-phosphate-lyase (adding phosphate; acetyl-phosphate-forming), EC 4.1.2.22
   Phosphate + D-fructose-6-phosphate → H2O + Acetylphosphate + D-Erythrose4-phosphate  (cytosol)
   Genes: 1613_._168_._peg_._1525
Subsystem: Carbon fixation in photosynthetic organisms

1. alanine racemase, EC 5.1.1.1
   L-Alanine ⇌ D-Alanine  (cytosol)
   Genes: 1613_._168_._peg_._1272 or 1613_._168_._peg_._606
2. D-AlanineD-Alanine ligase (ADP-forming), EC 6.3.2.4
   ATP + 2 D-Alanine → ADP + Phosphate + H+ + Ala-Ala  (cytosol)
Subsystem: D-Alanine metabolism

1. Cyclohexylamine:oxygen oxidoreductase (deaminating), EC 1.4.3.12
   H2O + O2 + Cyclohexanamine ⇌ NH3 + H2O2 + Cyclohexanone  (cytosol)
   Genes: 1613_._168_._peg_._1516
Subsystem: Caprolactam degradation

1. CTP:3-deoxy-D-manno-octulosonate cytidylyltransferase, EC 2.7.7.38
   CTP + KDO → PPi + H+ + CMP-KDO  (cytosol)
   Genes: 1613_._168_._peg_._878
Subsystem: Lipopolysaccharide biosynthesis

1. D-lactate dehydrogenase, EC 1.1.-.-, 1.1.2.4, 1.1.5.-
   D-Lactate + Ubiquinone-8 → Pyruvate + Ubiquinol-8  (cytosol)
   Genes: 1613_._168_._peg_._131 or 1613_._168_._peg_._168 or 1613_._168_._peg_._187
Subsystem: superpathway of methylglyoxal degradation

1. dihydronicotinamide adenine dinucleotide-coenzyme Q reductase, EC 1.6.5.2, 1.6.5.3, 1.6.5.9
   NADH + H+ + Ubiquinone-8 → NAD + Ubiquinol-8  (cytosol)
   Genes: 1613_._168_._peg_._114
Subsystem: aerobic respiration I (cytochrome c)

1. (3S)-3-Hydroxyacyl-CoA:NAD+ oxidoreductase, EC 1.1.1.35
   NAD + (Hydroxymethylphenyl)succinyl-CoA ⇌ NADH + H+ + Benzoylsuccinyl-CoA  (cytosol)
   Genes: 1613_._168_._peg_._466
Subsystem: Toluene degradation

1. violaxanthin-neoxanthin isomerase (epoxide-opening), EC 5.3.99.9
   Violaxanthin ⇌ Neoxanthin  (cytosol)
   Genes: 1613_._168_._peg_._1111 or 1613_._168_._peg_._597 or 1613_._168_._peg_._622
2. violaxanthin-neoxanthin isomerase (epoxide-opening), EC 5.3.99.9
   9'-cis-Neoxanthin ⇌ 9-cis-Violaxanthin  (cytosol)
   Genes: 1613_._168_._peg_._1111 or 1613_._168_._peg_._597 or 1613_._168_._peg_._622
Subsystem: Carotenoid biosynthesis

1. (Z)-phenylacetaldehyde-oxime hydro-lyase, EC 4.99.1.7
   (Z)-Phenylacetaldehyde oxime ⇌ H2O + Benzyl cyanide  (cytosol)
   Genes: 1613_._168_._peg_._1272
Subsystem: Cyanoamino acid metabolism

1. Trichloroethanol:NAD+ oxidoreductase, EC 1.1.1.1
   NADH + H+ + Chloral hydrate ⇌ H2O + NAD + Trichloroethanol  (cytosol)
   Genes: 1613_._168_._peg_._1186 or 1613_._168_._peg_._1433 or 1613_._168_._peg_._2057 or 1613_._168_._peg_._429
Subsystem: Metabolism of xenobiotics by cytochrome P450

1. CMP-N-acetylneuraminate:alpha-N-acetylneuraminyl-2,3-beta-D-galactoside alpha-2,8-N-acetylneuraminyltransferase, EC 2.4.99.8
   CMP-N-acetylneuraminate + GM3 ⇌ CMP + H+ + GD3  (cytosol)
   Genes: 1613_._168_._peg_._1997
Subsystem: Glycosphingolipid biosynthesis - ganglio series

1. S-methylmethionine homocysteine transmethylase, EC 2.1.1.10
   Homocysteine + S-Methyl-L-methionine ⇌ 2 L-Methionine + H+  (cytosol)
   Genes: 1613_._168_._peg_._1124
Subsystem: L-methionine salvage from L-homocysteine

1. 2-Isopentenyl-diphosphate:ATP delta2-isopentenyltransferase, EC 2.5.1.-, 2.5.1.112
   ATP + DMAPP ⇌ PPi + H+ + Isopentenyl-ATP  (cytosol)
   Genes: 1613_._168_._peg_._708
2. 2-Isopentenyl-diphosphate:ADP delta2-isopentenyltransferase, EC 2.5.1.-, 2.5.1.112
   ADP + DMAPP ⇌ PPi + H+ + Isopentenyl-ADP  (cytosol)
   Genes: 1613_._168_._peg_._708
Subsystem: Zeatin biosynthesis

1. rxn04658, EC 1.2.1.-
   NADPH + H+ + N2-Acetyl-L-aminoadipyl-delta-phosphate → NADP + Phosphate + N2-Acetyl-L-aminoadipate semialdehyde  (cytosol)
   Genes: 1613_._168_._peg_._15
Subsystem: L-lysine biosynthesis V

1. (2E,6E)-farnesyl-diphosphate lyase [(3E,6E)-alpha-farnesene-forming], EC 4.2.3.46
   Farnesyldiphosphate ⇌ PPi + H+ + alpha-Farnesene  (cytosol)
   Genes: 1613_._168_._peg_._141
Subsystem: Sesquiterpenoid and triterpenoid biosynthesis

1. 5-fluorouridine monophosphate:diphosphate phospho-alpha-D-ribosyl-transferase, EC 2.4.2.10
   PRPP + 5-FU ⇌ PPi + 5-Fluorouridine monophosphate  (cytosol)
   Genes: 1613_._168_._peg_._627
2. 5'-deoxy-5-fluorocytidine aminohydrolase, EC 3.5.4.5
   H2O + H+ + 5'-Deoxy-5-fluorocytidine ⇌ NH3 + Doxifluridine  (cytosol)
   Genes: 1613_._168_._peg_._1994
Subsystem: Drug metabolism - other enzymes

1. AMID5, EC 3.5.1.4
   H2O + Acrylamide → NH3 + Acrylate  (cytosol)
   Genes: 1613_._168_._peg_._1478
Subsystem: Styrene degradation

1. methyloxaloacetate carboxy-lyase (2-oxobutanoate-forming), EC 4.1.1.3
   CO2 + 2-Oxobutyrate ⇌ H+ + Methyloxaloacetate  (cytosol)
   Genes: 1613_._168_._peg_._1018
Subsystem: C5-Branched dibasic acid metabolism

1. 3,4-Dihydroxyphenylethyleneglycol:NAD+ oxidoreductase, EC 1.1.1.1
   NAD + 3,4-Dihydroxyphenylethyleneglycol ⇌ NADH + H+ + 3,4-Dihydroxymandelaldehyde  (cytosol)
   Genes: 1613_._168_._peg_._1186 or 1613_._168_._peg_._1433 or 1613_._168_._peg_._2057 or 1613_._168_._peg_._429
Subsystem: Tyrosine metabolism

1. ATP:Sedoheptulose 7-phosphate 1-phosphotransferase, EC 2.7.1.11
   ATP + Sedoheptulose7-phosphate ⇌ ADP + H+ + Sedoheptulose 1,7-bisphosphate  (cytosol)
   Genes: 1613_._168_._peg_._1330 or 1613_._168_._peg_._717
Subsystem: sedoheptulose bisphosphate bypass

1. dTDP-4-amino-4,6-dideoxy-D-glucose ammonia-lyase(dTDP-3-oxo-4,6-dideoxy-D-glucose-forming), EC 4.3.1.-
   dTDP-4-amino-4,6-dideoxy-D-glucose ⇌ NH3 + dTDP-3-oxo-4,6-dideoxy-D-glucose  (cytosol)
   Genes: 1613_._168_._peg_._90 or 1613_._168_._peg_._91
Subsystem: Polyketide sugar unit biosynthesis

1. D-glucose-6-phosphate:NADP+ 1-oxidoreductase, EC 1.1.1.363, 1.1.1.49
   NADP + D-glucose-6-phosphate ⇌ NADPH + H+ + 6-phospho-D-glucono-1-5-lactone  (cytosol)
   Genes: 1613_._168_._peg_._1576
Subsystem: pentose phosphate pathway (oxidative branch) I

1. S-adenosyl-L-methionine:S-adenosyl-L-methionine 3-amino-3-carboxypropyltransferase, EC 2.5.1.43
   3 S-Adenosyl-L-methionine ⇌ 4 H+ + 3 5-Methylthioadenosine + Nicotianamine  (cytosol)
   Genes: 1613_._168_._peg_._1484
Subsystem: 2'-deoxymugineic acid phytosiderophore biosynthesis

1. 4-methyl-2-oxopentanoate:NAD+ oxidoreductase (CoA-mehtylpropanoylating), EC 1.2.1.25
   NAD + CoA + 4MOP → NADH + CO2 + Isovaleryl-CoA  (cytosol)
Subsystem: L-leucine degradation I

1. (S)-3-methyl-2-oxopentanoate:NAD+ 2-oxidoreductase (CoA-methylbutanoylating), EC 1.2.1.-, 1.2.1.25
   NAD + CoA + 3MOP → NADH + CO2 + 2-Methylbutyryl-CoA  (cytosol)
Subsystem: L-isoleucine degradation I

1. UDP-N-acetyl-D-mannosamine:N-acetyl-beta-D-glucosaminyldiphosphoundecaprenol beta-1,4-N-acetylmannosaminyltransferase, EC 2.4.1.187
   UDP-N-acetyl-D-mannosamine + Undecaprenyl diphospho N-acetyl-glucosamine → UDP + N-Acetyl-beta-D-mannosaminyl-1,4-N-acetyl-D- glucosaminyldiphosphoundecaprenol  (cytosol)
Subsystem: poly(ribitol phosphate) wall teichoic acid biosynthesis I (B. subtilis)

1. UDP-N-acetyl-D-glucosamine:undecaprenyl-phosphate N-acetyl-D-glucosamine phosphotransferase, EC 2.7.8.33
   UDP-N-acetylglucosamine + Undecaprenylphosphate → UMP + Undecaprenyl diphospho N-acetyl-glucosamine  (cytosol)
Subsystem: enterobacterial common antigen biosynthesis